Butanoate metabolism in Mycobacterium fortuitum subsp. fortuitum DSM 46621
Subsystem of AGORA 1.03 Mycobacterium fortuitum subsp. fortuitum DSM 46621, a genome-scale metabolic model of Mycobacterium fortuitum subsp. fortuitum DSM 46621. It holds 9 reactions and 54 genes.

1. acyl-CoA dehydrogenase (hexanoyl-CoA) (ACOAD2), EC 1.3.1.44
   proton + trans-Hex-2-enoyl-CoA + Nicotinamide adenine dinucleotide - reduced <=> Hexanoyl-CoA (n-C6:0CoA) + Nicotinamide adenine dinucleotide  (cytosol)
   Genes: g.25575.CDS.1079 or g.25575.CDS.3490 or g.25575.CDS.3397 or g.25575.CDS.5438 or g.25575.CDS.1916 or g.25575.CDS.5252 or g.25575.CDS.4697 or g.25575.CDS.5124 or g.25575.CDS.1660

2. (R)-3-Hydroxybutanoate:NAD+ oxidoreductase (BDH), EC 1.1.1.30
   (R)-3-hydroxybutyrate + Nicotinamide adenine dinucleotide <=> acetoacetate + proton + Nicotinamide adenine dinucleotide - reduced  (cytosol)
   Genes: g.25575.CDS.1165

3. glutaryl-CoA dehydrogenase (GLUTCOADH2)
   Flavin adenine dinucleotide oxidized + glutaryl-CoA(5-) + proton => crotonoyl-CoA(4-) + carbon dioxide + Flavin adenine dinucleotide reduced  (cytosol)
   Genes: g.25575.CDS.3891 or g.25575.CDS.995

4. acyl-CoA dehydrogenase (butanoyl-CoA) (ACOAD1), EC 1.3.1.44, 1.3.1.9, 1.3.99.2
   crotonoyl-CoA(4-) + proton + Nicotinamide adenine dinucleotide - reduced <=> Butanoyl-CoA + Nicotinamide adenine dinucleotide  (cytosol)
   Genes: (g.25575.CDS.1079 or g.25575.CDS.5438 or g.25575.CDS.3397 or g.25575.CDS.1916 or g.25575.CDS.3490 or g.25575.CDS.5252 or g.25575.CDS.1660 or g.25575.CDS.5124 or g.25575.CDS.4697) or (g.25575.CDS.5654 or g.25575.CDS.336 or g.25575.CDS.937 or g.25575.CDS.5225 or g.25575.CDS.3259 or g.25575.CDS.3265 or g.25575.CDS.5610 or g.25575.CDS.1851 or g.25575.CDS.3009 or g.25575.CDS.5905 or g.25575.CDS.5214 or g.25575.CDS.2000 or g.25575.CDS.1662 or g.25575.CDS.3391 or g.25575.CDS.1378 or g.25575.CDS.1822 or g.25575.CDS.969 or g.25575.CDS.5091 or g.25575.CDS.4363 or g.25575.CDS.972 or g.25575.CDS.5604 or g.25575.CDS.3898 or g.25575.CDS.5690 or g.25575.CDS.5039 or g.25575.CDS.2171 or g.25575.CDS.721)

5. acyl-CoA dehydrogenase (butanoyl-CoA) (ACOAD1fi)
   Butanoyl-CoA + Flavin adenine dinucleotide oxidized => crotonoyl-CoA(4-) + Flavin adenine dinucleotide reduced  (cytosol)
   Genes: (g.25575.CDS.4187 or g.25575.CDS.964 or g.25575.CDS.5508 or g.25575.CDS.5955 or g.25575.CDS.1608 or g.25575.CDS.4440) or (g.25575.CDS.351 or g.25575.CDS.195 or g.25575.CDS.1158)

6. Hydroxymethylglutaryl-CoA lyase (HMGL), EC 4.1.3.4
   Hydroxymethylglutaryl-CoA => acetoacetate + Acetyl-CoA  (cytosol)
   Genes: g.25575.CDS.5181 or g.25575.CDS.5355

7. acetoacetyl-CoA reductase reversible (PHPB2i)
   Acetoacetyl-CoA + proton + Nicotinamide adenine dinucleotide phosphate - reduced => (S)-3-hydroxybutanoyl-CoA(4-) + Nicotinamide adenine dinucleotide phosphate  (cytosol)
   Genes: (g.25575.CDS.1033 or g.25575.CDS.4343) or (g.25575.CDS.4343 or g.25575.CDS.1033)

8. (S)-3-Hydroxybutanoyl-coa[c] 3-epimerase (3HBCOAE)
   (S)-3-hydroxybutanoyl-CoA(4-) <=> (R)-3-hydroxybutanoyl-CoA(4-)  (cytosol)
   Genes: g.25575.CDS.5132 or g.25575.CDS.5132

9. succinate-semialdehyde dehydrogenase (NAD), reversible (SSALxr)
   Water + Nicotinamide adenine dinucleotide + Succinic semialdehyde <=> 2 proton + Nicotinamide adenine dinucleotide - reduced + Succinate  (cytosol)
   Genes: g.25575.CDS.3503 or g.25575.CDS.3876